EMBL GEMs Rhodopseudomonas palustris BisB18: Lipids
Organism: Rhodopseudomonas palustris BisB18
5 reactions and 3 genes.
The model file names no subsystems; reactions are grouped by the subsystem or pathway that their identifiers have in BiGG, VMH, KEGG or MetaCyc, so a group may be only a fragment of its pathway.

1. Acetyl CoA C acyltransferase  decanoyl CoA (ACACT5r_1), EC 2.3.1.16
   Acetyl-CoA + Decanoyl CoA <-> 3-Oxododecanoyl-CoA + CoA  (cytosol)
   Genes: WP_011472647.1

2. Acetyl CoA C acyltransferase  dodecanoyl CoA (ACACT6r_1)
   Acetyl-CoA + Dodecanoyl CoA n C120CoA <-> 3-Oxotetradecanoyl-CoA + CoA  (cytosol)
   Genes: WP_011472647.1

3. Acyl CoA dehydrogenase  2 methylbutnoyl CoA (ACOAD20), EC 1.3.99.2
   O2 + 2 2-Methylbutanoyl-CoA -> 2 H2O + 2 Trans-2-Methylbut-2-enoyl-CoA  (cytosol)
   Genes: WP_011473526.1

4. Acyl CoA dehydrogenase  decanoyl CoA (ACOAD4_1), EC 1.1.1, 1.3.99.3
   NAD+ + Decanoyl CoA <-> Trans-Dec-2-enoyl-CoA + H+ + NADH  (cytosol)
   Genes: WP_011472507.1 or WP_011473526.1

5. Acyl CoA dehydrogenase  dodecanoyl CoA (ACOAD5_1)
   NAD+ + Dodecanoyl CoA n C120CoA <-> H+ + NADH + Trans Dodec 2 enoyl CoA  (cytosol)
   Genes: WP_011472507.1 or WP_011473526.1

Genes: WP_011472647.1, WP_011473526.1, WP_011472507.1